Phosphotransferase system (PTS) - Burkholderia sp. JP2-270
KEGG pathway burk02060
Organism: Burkholderia sp. JP2-270 (Prokaryotes > Bacteria > Betaproteobacteria > Burkholderia)
Derived from the reference map by orthology, which does not show that the pathway is active here.
Class: Environmental Information Processing > Membrane transport

The phosphoenolpyruvate (PEP)-dependent phosphotransferase system (PTS) is a major mechanism used by bacteria for uptake of carbohydrates, particularly hexoses, hexitols, and disaccharides, where the source of energy is from PEP. The PTS consists of two general components, enzyme I (EI) and histidine phosphocarrier protein (HPr), and of membrane-bound sugar specific permeases (enzymes II). Each enzyme II (EII) complex consists of one or two hydrophobic integral membrane domains (domains C and D) and two hydrophilic domains (domains A and B). EII complexes may exist as distinct proteins or as a single multidomain protein. The PTS catalyzes the uptake of carbohydrates and their conversion into their respective phosphoesters during transport. There are four successive phosphoryl transfers in the PTS. Initial autophosphorylation of EI, using PEP as a substrate, is followed by transfer of the phosphoryl group from EI to HPr. EIIA catalyzes the self-phosphoryl transfer from HPr after which the phosphoryl group is transferred to histidine or cysteine residues of EIIB. The sugar is transported through the membrane-bound EIIC and is phosphorylated by the appropriate sugar-specific EIIB.

Interactions and regulation (reference wiring, genes placed by orthology):
ptsP activates DM992_38180 [ptsH]/DM992_05565 [ptsH] by phosphorylation.
DM992_38180 [ptsH]/DM992_05565 [ptsH] activates DM992_05770 [nagE] and DM992_05560 [manXa] by phosphorylation.
DM992_05560 [manXa] is linked to D-Mannose 6-phosphate (relation type not given).
DM992_05770 [nagE] is linked to N-Acetyl-D-glucosamine 6-phosphate (relation type not given).
ptsP activates ptsP/DM992_38180 [ptsH]/DM992_05565 [ptsH] by phosphorylation.
D-Mannose is linked to DM992_05560 [manXa] (relation type not given).
N-Acetyl-D-glucosamine is linked to DM992_05770 [nagE] (relation type not given).
Nitrogen is linked to DM992_05920 [ptsN]/DM992_28300 [ptsN] (relation type not given).

Genes:
ptsP (DM992_05570): phosphoenolpyruvate--protein phosphotransferase [K08483; EC 2.7.3.9]
DM992_38180: HPr family phosphocarrier protein [K02784]
DM992_05565: HPr family phosphocarrier protein [K02784]
DM992_05770: PTS N-acetyl-D-glucosamine transporter [K02804; EC 2.7.1.193]
DM992_05560: PTS fructose transporter subunit IIA [K02793; EC 2.7.1.191]
ptsP (DM992_05765): phosphoenolpyruvate--protein phosphotransferase [K23993; EC 2.7.3.9, 2.7.1.202]
DM992_05920: PTS sugar transporter subunit IIA [K02806; EC 2.7.1.-]
DM992_28300: PTS sugar transporter subunit IIA [K02806; EC 2.7.1.-]
